Arnold2014_WT_cold_Loopless_Cyclic (HAHerrmann/FluxSamplingCol0Fum2): maintenance
Organism: Arabidopsis thaliana
3 reactions.

- ATP + H2O, water → H+, proton + Orthophosphate + ADP in the cytosol. Maintenance, no gene assigned. Closed in the default model.
- H2O, water + ATP → H+, proton + Orthophosphate + ADP in the chloroplast. Maintenance, no gene assigned. Closed in the default model.
- ATP + H2O, water → H+, proton + ADP + Orthophosphate in the mitochondrion. Maintenance, no gene assigned. Closed in the default model.